Nucleotide metabolism - Sphingomonas morindae
KEGG pathway smor01232
Organism: Sphingomonas morindae (Prokaryotes > Bacteria > Alphaproteobacteria > Sphingomonas)
Derived from the reference map by orthology, which does not show that the pathway is active here.
Only part of this genome's gene assignments is listed here.
Class: Pathway map

Deoxyribonucleotide biosynthesis, ADP/GDP/CDP/UDP => dATP/dGTP/dCTP/dUTP (module M00053, complete in this genome)
Step 1: ADP => dADP. dADP + Thioredoxin disulfide + H2O <=> Thioredoxin + ADP (R02017, EC 1.17.4.1). Catalysed by ribonucleoside-diphosphate reductase alpha chain: LHA26_14015; ribonucleoside-diphosphate reductase beta chain: LHA26_14000.
Step 2: dADP <=> dATP. ATP + dADP <=> ADP + dATP (R01137, EC 2.7.4.6). Catalysed by nucleoside-diphosphate kinase: ndk (LHA26_01100).
Step 3: New starting compound: GDP => dGDP. dGDP + Thioredoxin disulfide + H2O <=> GDP + Thioredoxin (R02019, EC 1.17.4.1). Catalysed by ribonucleoside-diphosphate reductase alpha chain: LHA26_14015; ribonucleoside-diphosphate reductase beta chain: LHA26_14000.
Step 4: dGDP <=> dGTP. ATP + dGDP <=> ADP + dGTP (R01857, EC 2.7.4.6). Catalysed by nucleoside-diphosphate kinase: ndk.
Step 5: New starting compound: CDP => dCDP. dCDP + Thioredoxin disulfide + H2O <=> Thioredoxin + CDP (R02024, EC 1.17.4.1). Catalysed by ribonucleoside-diphosphate reductase alpha chain: LHA26_14015; ribonucleoside-diphosphate reductase beta chain: LHA26_14000.
Step 6: dCDP <=> dCTP. ATP + dCDP <=> ADP + dCTP (R02326, EC 2.7.4.6). Catalysed by nucleoside-diphosphate kinase: ndk.
Step 7: New starting compound: UDP <=> dUDP. dUDP + Thioredoxin disulfide + H2O <=> Thioredoxin + UDP (R02018, EC 1.17.4.1). Catalysed by ribonucleoside-diphosphate reductase alpha chain: LHA26_14015; ribonucleoside-diphosphate reductase beta chain: LHA26_14000.
Step 8: dUDP <=> dUTP. ATP + dUDP <=> ADP + dUTP (R02331, EC 2.7.4.6). Catalysed by nucleoside-diphosphate kinase: ndk.

Pyrimidine deoxyribonucleotide biosynthesis, UDP => dTTP (module M00938, complete in this genome)
Step 1: UDP <=> dUDP. Reaction R02018 (LHA26_14015, LHA26_14000), as in step 7 of module M00053.
Step 2: dUDP <=> dUTP. Reaction R02331 (ndk), as in step 8 of module M00053.
Step 3: dUTP => dUMP. dUTP + H2O <=> dUMP + Diphosphate (R02100, EC 3.6.1.23). Catalysed by dUTP diphosphatase: dut (LHA26_13635).
Step 4: dUMP => dTMP. dUMP + 5,10-Methylenetetrahydrofolate <=> Dihydrofolate + dTMP (R02101, EC 2.1.1.45). Catalysed by thymidylate synthase: thyA (LHA26_08435).
Step 5: dTMP => dTDP. ATP + dTMP <=> ADP + dTDP (R02094, EC 2.7.4.9). Catalysed by dTMP kinase: tmk (LHA26_15395).
Step 6: dTDP <=> dTTP. ATP + dTDP <=> ADP + dTTP (R02093, EC 2.7.4.6). Catalysed by nucleoside-diphosphate kinase: ndk.

Guanine ribonucleotide biosynthesis, IMP => GDP,GTP (module M00050, complete in this genome)
Step 1: IMP => Xanthosine 5'-phosphate. IMP + NAD+ + H2O <=> Xanthosine 5'-phosphate + NADH + H+ (R01130, EC 1.1.1.205). Catalysed by IMP dehydrogenase: guaB (LHA26_01375).
Step 2: Xanthosine 5'-phosphate => GMP. ATP + Xanthosine 5'-phosphate + Ammonia <=> AMP + Diphosphate + GMP (R01230, EC 6.3.5.2). Catalysed by GMP synthase (glutamine-hydrolysing): guaA (LHA26_04095), LHA26_07650. Alternatively: ATP + Xanthosine 5'-phosphate + L-Glutamine + H2O <=> AMP + Diphosphate + GMP + L-Glutamate (R01231, EC 6.3.5.2). Catalysed by GMP synthase (glutamine-hydrolysing): guaA, LHA26_07650.
Step 3: GMP <=> GDP. ATP + GMP <=> ADP + GDP (R00332, EC 2.7.4.8). Catalysed by guanylate kinase: gmk (LHA26_13960).
Step 4: GDP <=> GTP. ATP + GDP <=> ADP + GTP (R00330, EC 2.7.4.6). Catalysed by nucleoside-diphosphate kinase: ndk.

Pyrimidine ribonucleotide biosynthesis, UMP => UDP/UTP,CDP/CTP (module M00052, complete in this genome)
Step 1: UMP <=> UDP. ATP + UMP <=> ADP + UDP (R00158, EC 2.7.4.22). Catalysed by uridylate kinase: pyrH (LHA26_14565).
Step 2: UDP <=> UTP. ATP + UDP <=> ADP + UTP (R00156, EC 2.7.4.6). Catalysed by nucleoside-diphosphate kinase: ndk.
Step 3: UTP => CTP. ATP + UTP + Ammonia <=> ADP + Orthophosphate + CTP (R00571, EC 6.3.4.2). Catalysed by CTP synthase: LHA26_00155. Alternatively: ATP + UTP + L-Glutamine + H2O <=> ADP + Orthophosphate + CTP + L-Glutamate (R00573, EC 6.3.4.2). Catalysed by CTP synthase: LHA26_00155.
Step 4: CTP <=> CDP. ATP + CDP <=> ADP + CTP (R00570, EC 2.7.4.6). Catalysed by nucleoside-diphosphate kinase: ndk.

Adenine ribonucleotide biosynthesis, IMP => ADP,ATP (module M00049, complete in this genome)
Step 1: IMP => N6-(1,2-Dicarboxyethyl)-AMP. GTP + IMP + L-Aspartate <=> GDP + Orthophosphate + N6-(1,2-Dicarboxyethyl)-AMP (R01135, EC 6.3.4.4). Catalysed by adenylosuccinate synthase: LHA26_05950.
Step 2: N6-(1,2-Dicarboxyethyl)-AMP => AMP. N6-(1,2-Dicarboxyethyl)-AMP <=> Fumarate + AMP (R01083, EC 4.3.2.2). Catalysed by adenylosuccinate lyase: purB (LHA26_05030).
Step 3: AMP <=> ADP. ATP + AMP <=> 2 ADP (R00127, EC 2.7.4.3). Catalysed by adenylate kinase: LHA26_11100.
Step 4: ADP <=> ATP. ATP + NDP <=> ADP + Nucleoside triphosphate (R00331, EC 2.7.4.6). Catalysed by nucleoside-diphosphate kinase: ndk.

Guanine ribonucleotide degradation, GMP => Urate (module M00959, partly present)
Step 1: GMP => Guanosine. Reaction R01227.
Step 2: Guanosine <=> Guanine. Guanosine + Orthophosphate <=> Guanine + alpha-D-Ribose 1-phosphate (R02147, EC 2.4.2.1). Catalysed by purine-nucleoside/S-methyl-5'-thioadenosine phosphorylase / adenosine deaminase: pgeF (LHA26_06380).
Step 3: Guanine => Xanthine. Guanine + H2O <=> Xanthine + Ammonia (R01676, EC 3.5.4.3). Catalysed by guanine deaminase: guaD (LHA26_12245).
Step 4: Xanthine => Urate. Xanthine + NAD+ + H2O <=> Urate + NADH + H+ (R02103, EC 1.17.1.4). Catalysed by xanthine dehydrogenase YagR molybdenum-binding subunit: LHA26_05335, LHA26_06310, LHA26_16155, LHA26_17285, LHA26_18720; xanthine dehydrogenase YagS FAD-binding subunit: LHA26_05330, LHA26_06315, LHA26_17290, LHA26_18725; xanthine dehydrogenase YagT iron-sulfur-binding subunit: LHA26_06320, paoA (LHA26_17295).

Further reactions
- Adenosine => Inosine. Adenosine + H2O <=> Inosine + Ammonia (R01560, EC 3.5.4.4). Catalysed by purine-nucleoside/S-methyl-5'-thioadenosine phosphorylase / adenosine deaminase: pgeF.
- Inosine <=> Hypoxanthine. Inosine + Orthophosphate <=> Hypoxanthine + alpha-D-Ribose 1-phosphate (R01863, EC 2.4.2.1). Catalysed by purine-nucleoside/S-methyl-5'-thioadenosine phosphorylase / adenosine deaminase: pgeF.
- Hypoxanthine => Xanthine. Hypoxanthine + NAD+ + H2O <=> Xanthine + NADH + H+ (R01768, EC 1.17.1.4). Catalysed by xanthine dehydrogenase YagR molybdenum-binding subunit: LHA26_05335, LHA26_06310, LHA26_16155, LHA26_17285, LHA26_18720; xanthine dehydrogenase YagS FAD-binding subunit: LHA26_05330, LHA26_06315, LHA26_17290, LHA26_18725; xanthine dehydrogenase YagT iron-sulfur-binding subunit: LHA26_06320, paoA.
- AMP => Adenine. AMP + H2O <=> Adenine + D-Ribose 5-phosphate (R00182, EC 3.2.2.4). Catalysed by AMP nucleosidase: LHA26_08910.
- Adenine <=> AMP. AMP + Diphosphate <=> Adenine + 5-Phospho-alpha-D-ribose 1-diphosphate (R00190, EC 2.4.2.7). Catalysed by adenine phosphoribosyltransferase: LHA26_13275.
- Adenine => Hypoxanthine. Adenine + H2O <=> Hypoxanthine + Ammonia (R01244, EC 3.5.4.2). Catalysed by adenine deaminase: LHA26_06260.
- dGTP => Deoxyguanosine. dGTP + H2O <=> Deoxyguanosine + Triphosphate (R01856, EC 3.1.5.1). Catalysed by dGTPase: LHA26_02160.
- dGMP <=> dGDP. ATP + dGMP <=> ADP + dGDP (R02090, EC 2.7.4.8). Catalysed by guanylate kinase: gmk.
- Uracil => UMP. UMP + Diphosphate <=> Uracil + 5-Phospho-alpha-D-ribose 1-diphosphate (R00966, EC 2.4.2.9). Catalysed by uracil phosphoribosyltransferase: upp (LHA26_17655).
- CMP <=> CDP. ATP + CMP <=> ADP + CDP (R00512, EC 2.7.4.25). Catalysed by CMP/dCMP kinase: LHA26_13650.
- Cytidine => Uridine. Cytidine + H2O <=> Uridine + Ammonia (R01878, EC 3.5.4.5). Catalysed by cytidine deaminase: LHA26_12565.
- dUMP => dUDP. ATP + dUMP <=> ADP + dUDP (R02098, EC 2.7.4.9). Catalysed by dTMP kinase: tmk.
- Deoxyuridine => dUMP. ATP + Deoxyuridine <=> ADP + dUMP (R02099, EC 2.7.1.21). Catalysed by thymidine kinase: LHA26_08595.
- dCMP <=> dCDP. ATP + dCMP <=> ADP + dCDP (R01665, EC 2.7.4.25). Catalysed by CMP/dCMP kinase: LHA26_13650.
- Deoxycytidine => Deoxyuridine. Deoxycytidine + H2O <=> Deoxyuridine + Ammonia (R02485, EC 3.5.4.5). Catalysed by cytidine deaminase: LHA26_12565.
- dCTP => dUTP. dCTP + H2O <=> dUTP + Ammonia (R02325, EC 3.5.4.13). Catalysed by dCTP deaminase: dcd (LHA26_00190), LHA26_03540.
- Thymidine => dTMP. ATP + Thymidine <=> ADP + dTMP (R01567, EC 2.7.1.21). Catalysed by thymidine kinase: LHA26_08595.
- dTTP => dTMP. dTTP + H2O <=> dTMP + Diphosphate (R11323, EC 3.6.1.9). Catalysed by nucleoside triphosphate diphosphatase: mazG (LHA26_15425).
- Adenosine <=> Adenine. Adenosine + Orthophosphate <=> Adenine + alpha-D-Ribose 1-phosphate (R01561, EC 2.4.2.1). Catalysed by purine-nucleoside/S-methyl-5'-thioadenosine phosphorylase / adenosine deaminase: pgeF.
- ATP => AMP. ATP + H2O <=> AMP + Diphosphate (R00087, EC 3.6.1.9). Catalysed by nucleoside triphosphate diphosphatase: mazG.
- GTP => GMP. GTP + H2O <=> GMP + Diphosphate (R00426, EC 3.6.1.9). Catalysed by nucleoside triphosphate diphosphatase: mazG.
- UTP => UMP. UTP + H2O <=> UMP + Diphosphate (R00662, EC 3.6.1.9). Catalysed by nucleoside triphosphate diphosphatase: mazG.
- CTP => CMP. CTP + H2O <=> CMP + Diphosphate (R00515, EC 3.6.1.9). Catalysed by nucleoside triphosphate diphosphatase: mazG.
- XTP => Xanthosine 5'-phosphate. XTP + H2O <=> Xanthosine 5'-phosphate + Diphosphate (R02720, EC 3.6.1.66). Catalysed by XTP/dITP diphosphohydrolase: rdgB (LHA26_01815).
- dIDP <=> dITP. ATP + dIDP <=> ADP + dITP (R03530, EC 2.7.4.6). Catalysed by nucleoside-diphosphate kinase: ndk.
- dITP => 2'-Deoxyinosine 5'-phosphate. dITP + H2O <=> 2'-Deoxyinosine 5'-phosphate + Diphosphate (R03531, EC 3.6.1.66). Catalysed by XTP/dITP diphosphohydrolase: rdgB.
- IDP <=> ITP. ATP + IDP <=> ADP + ITP (R00722, EC 2.7.4.6). Catalysed by nucleoside-diphosphate kinase: ndk.
- dAMP <=> dADP. ATP + dAMP <=> ADP + dADP (R01547, EC 2.7.4.3). Catalysed by adenylate kinase: LHA26_11100.

Modules complete in this genome
- Adenine ribonucleotide biosynthesis, IMP => ADP,ATP (M00049)
- Guanine ribonucleotide biosynthesis, IMP => GDP,GTP (M00050)
- Pyrimidine ribonucleotide biosynthesis, UMP => UDP/UTP,CDP/CTP (M00052)
- Deoxyribonucleotide biosynthesis, ADP/GDP/CDP/UDP => dATP/dGTP/dCTP/dUTP (M00053)
- Pyrimidine deoxyribonucleotide biosynthesis, UDP => dTTP (M00938)
